One subsystem of AGORA 1.03 Escherichia sp. 3_2_53FAA, a genome-scale metabolic model of Escherichia sp. 3_2_53FAA: 25 reactions and 17 genes.

reaction | equation | compartment | EC | gene rule | PMID
Carbamoyl-Phosphate Synthase (Glutamine-Hydrolysing) | 2 ATP + L-glutamine + H2O + Bicarbonate → 2 ADP + Carbamoyl phosphate + L-glutamate(1-) + 2 H+ + phosphate | cytosol | 6.3.5.5 | 469598.5.peg.3811 and 469598.5.peg.3812 | -
aspartate carbamoyltransferase | L-aspartate(1-) + Carbamoyl phosphate → N-Carbamoyl-L-aspartate + H+ + phosphate | cytosol | 2.1.3.2 | 469598.5.peg.3523 | -
Dihydroorotase | (S)-dihydroorotate + H2O ⇌ N-Carbamoyl-L-aspartate + H+ | cytosol | 3.5.2.3 | 469598.5.peg.877 | -
CTP Synthase (Glutamine) | ATP + L-glutamine + H2O + UTP → ADP + CTP + L-glutamate(1-) + 2 H+ + phosphate | cytosol | 6.3.4.2 | 469598.5.peg.1750 | -
dihydoorotic acid dehydrogenase (quinone8) | (S)-dihydroorotate + Ubiquinone-8 → Orotate + Ubiquinol-8 | cytosol | - | 469598.5.peg.53 | -
Orotidine-5-phosphate pyrophosphate phosphoribosyltransferase | Orotate + 5-Phospho-alpha-D-ribose 1-diphosphate → Orotidine 5-phosphate + Diphosphate | cytosol | - | 469598.5.peg.4445 | -
Orotidine-5-Phosphate Decarboxylase | H+ + Orotidine 5-phosphate → CO2 + UMP | cytosol | 4.1.1.23 | 469598.5.peg.2454 | -
dihydroorotic acid (menaquinone-8) | (S)-dihydroorotate + Menaquinone 8 → Menaquinol 8 + Orotate | cytosol | - | 469598.5.peg.53 | -
Fumarate dependent DHORD | (S)-dihydroorotate + Fumarate → Orotate + Succinate | cytosol | 1.3.98.1 | 469598.5.peg.53 | -
(S)-Dihydroorotateoxygen oxidoreductase | (S)-dihydroorotate + O2 → Hydrogen peroxide + Orotate | cytosol | 1.3.99.11 | 469598.5.peg.53 | -
Uridine Kinase (ATP:Uridine) | ATP + Uridine → ADP + H+ + UMP | cytosol | 2.7.1.213, 2.7.1.48 | 469598.5.peg.2649 | -
cytidine kinase (dCTP:Cytidine) | Cytidine + dCTP → CMP + dCDP + H+ | cytosol | - | 469598.5.peg.2649 | -
cytidine kinase (dUTP:Cytidine) | Cytidine + dUTP → CMP + dUDP + H+ | cytosol | - | 469598.5.peg.2649 | -
cytidine kinase (dATP:Cytidine) | Cytidine + dATP → CMP + dADP + H+ | cytosol | - | 469598.5.peg.2649 | -
cytidine kinase (dGTP:Cytidine) | Cytidine + dGTP → CMP + dGDP + H+ | cytosol | - | 469598.5.peg.2649 | -
cytidine kinase (dTTP:Cytidine) | Cytidine + dTTP → CMP + dTDP + H+ | cytosol | - | 469598.5.peg.2649 | -
uridine kinase (GTP:Uridine) | GTP + Uridine → GDP + H+ + UMP | cytosol | 2.7.1.48 | 469598.5.peg.2649 | -
Urik3 | ITP(3-) + Uridine → H+ + IDP(3-) + UMP | cytosol | 2.7.1.48 | 469598.5.peg.2649 | -
uridine kinase (UTP:Uridine) | Uridine + UTP → H+ + UDP + UMP | cytosol | - | 469598.5.peg.2649 | -
uridine kinase (dCTP:Uridine) | dCTP + Uridine → dCDP + H+ + UMP | cytosol | - | 469598.5.peg.2649 | -
uridine kinase (dUTP:Uridine) | dUTP + Uridine → dUDP + H+ + UMP | cytosol | - | 469598.5.peg.2649 | -
uridine kinase (dATP:Uridine) | dATP + Uridine → dADP + H+ + UMP | cytosol | - | 469598.5.peg.2649 | -
uridine kinase (dGTP:Uridine) | dGTP + Uridine → dGDP + H+ + UMP | cytosol | - | 469598.5.peg.2649 | -
uridine kinase (dTTP:Uridine) | dTTP + Uridine → dTDP + H+ + UMP | cytosol | - | 469598.5.peg.2649 | -
yUMP synthetase | alpha-D-Ribose 5-phosphate + uracil ⇌ H2O + Pseudouridine 5-phosphate | cytosol | - | (469598.5.peg.1049 and 469598.5.peg.2913) or (469598.5.peg.1450 and 469598.5.peg.2439 and 469598.5.peg.2774 and 469598.5.peg.3842 and 469598.5.peg.803 and 469598.5.peg.853) | -

Genes: 469598.5.peg.3523, 469598.5.peg.3811, 469598.5.peg.3812, 469598.5.peg.1750, 469598.5.peg.53, 469598.5.peg.877, 469598.5.peg.2454, 469598.5.peg.4445, 469598.5.peg.2649, 469598.5.peg.1049, 469598.5.peg.2913, 469598.5.peg.1450, 469598.5.peg.2439, 469598.5.peg.2774, 469598.5.peg.3842, 469598.5.peg.803, 469598.5.peg.853

Subsystem: Pyrimidine synthesis